One subsystem of AGORA2 Pseudomonas fragi F1794, a genome-scale metabolic model of Pseudomonas fragi F1794, version 2.01: 9 reactions and 10 genes.
Reactions are grouped by the subsystem they have in other AGORA2 strains.

reaction | equation | compartment | EC | gene rule | PMID
D-Fructose 1-Phosphate D-Glyceraldehyde-3-Phosphate-Lyase | D-Fructose 1-phosphate <=> Dihydroxyacetone phosphate + D-Glyceraldehyde | cytoplasm | 4.1.2.13 | CJU80_RS20515 | -
Mannose-1-Phosphate Guanylyltransferase (GDP) | GDP + H+ + D-Mannose 1-phosphate => GDP-alpha-D-mannose(2-) + phosphate | cytoplasm | 2.7.7.22 | CJU80_RS19070 or CJU80_RS05665 | -
GDP-D-Mannose Dehydratase | GDP-alpha-D-mannose(2-) => GDP-4-dehydro-6-deoxy-alpha-D-mannose(2-) + H2O | cytoplasm | 4.2.1.47 | CJU80_RS05645 | -
GDP-L-Fucose Synthase | GDP-4-dehydro-6-deoxy-alpha-D-mannose(2-) + H+ + NADPH => GDP-L-fucose(2-) + NADP+ | cytoplasm | 1.1.1.271 | CJU80_RS05650 | -
D-mannitol dehydrogenase | D-Mannitol + NAD+ <=> D-Fructose + H+ + NADH | cytoplasm | 1.1.1.67, 1.1.1.11 | CJU80_RS04155 | -
Hexokinase (D-Fructose:ATP) | ATP + D-Fructose => ADP + D-Fructose 6-phosphate + H+ | cytoplasm | 2.7.1.1, 2.7.1.4 | CJU80_RS04165 | -
Mannose-6-Phosphate Isomerase | D-Mannose 6-phosphate <=> D-Fructose 6-phosphate | cytoplasm | 5.3.1.8 | CJU80_RS19070 or CJU80_RS00220 or CJU80_RS05665 | -
Phosphomannomutase | D-Mannose 1-phosphate <=> D-Mannose 6-phosphate | cytoplasm | 5.4.2.8 | CJU80_RS02800 | -
D-Sorbitol Dehydrogenase (D-Fructose Producing) | NAD+ + D-glucitol => D-Fructose + H+ + NADH | cytoplasm | 1.1.1.14, 1.1.1.15 | CJU80_RS04295 | -

Genes: CJU80_RS20515, CJU80_RS05650, CJU80_RS05645, CJU80_RS04165, CJU80_RS19070, CJU80_RS05665, CJU80_RS00220, CJU80_RS04155, CJU80_RS02800, CJU80_RS04295

Subsystem: Fructose and mannose metabolism